Heme synthesis in Escherichia coli DEC10E
Subsystem of AGORA2 Escherichia coli DEC10E, a genome-scale metabolic model of Escherichia coli DEC10E, version 2.01. It holds 8 reactions and 9 genes.

1. Ferrochelatase, Cytosol (FCLTc)
   Fe2+ + Protoporphyrin -> 2 proton + Protoheme  (cytosol)
   Genes: BE83_RS20930
   MetaNetX MNXR70157

2. Heme O synthase (HEMEOS), EC 2.5.1.-
   Farnesyl diphosphate + Water + Protoheme -> Heme O + Diphosphate  (cytosol)
   Genes: BE83_RS21165
   MetaNetX MNXR83103

3. glutamate-1-semialdehyde aminotransferase (G1SAT), EC 5.4.3.8
   L-Glutamate 1-semialdehyde <-> 5-Amino-4-oxopentanoate  (cytosol)
   Genes: BE83_RS22540
   MetaNetX MNXR2422

4. Porphobilinogen Synthase (PPBNGS), EC 4.2.1.24
   2 5-Amino-4-oxopentanoate -> 2 Water + proton + Porphobilinogen  (cytosol)
   Genes: BE83_RS21465
   Rhea 24067; KEGG R00036; MetaNetX MNXR103095

5. Hydroxymethylbilane Synthase (HMBS), EC 2.5.1.61, 4.3.1.8
   Water + 4 Porphobilinogen -> Hydroxymethylbilane + 4 Ammonium  (cytosol)
   Genes: BE83_RS03890
   Rhea 13188; KEGG R00084; MetaNetX MNXR100658

6. Uroporphyrinogen-Iii Synthase (UPP3S), EC 4.2.1.75
   Hydroxymethylbilane -> Water + Uroporphyrinogen III  (cytosol)
   Genes: BE83_RS03885 or (BE83_RS21635 or WP_001275861.1)
   KEGG R03165; MetaNetX MNXR105139

7. Uroporphyrinogen Decarboxylase (Uroporphyrinogen Iii) (UPPDC1), EC 4.1.1.37
   4 proton + Uroporphyrinogen III -> 4 Carbon dioxide + Coproporphyrinogen III  (cytosol)
   Genes: BE83_RS02340
   KEGG R03197; MetaNetX MNXR105140

8. uroporphyrinogen decarboxylase (uroporphyrinogen I) (UPPDC2b), EC 4.1.1.37
   UroporphyrinogenI + 4 proton -> 4 Carbon dioxide + Coproporphyrinogen I  (cytosol)
   Genes: BE83_RS02340
   MetaNetX MNXR5289